Lactobacillus plantarum strain L31-1 (Tjmoutinho/Lactobacillus): superpathway of chorismate metabolism
Organism: Lactiplantibacillus plantarum
3 reactions and 2 genes.
The model file names no subsystems; reactions are grouped by the subsystem or pathway that their identifiers have in BiGG, VMH, KEGG or MetaCyc, so a group may be only a fragment of its pathway.

- H2O + GTP → Formate + H+ + 7,8-Dihydroneopterin 3'-triphosphate in the cytosol. GTP 7,8-8,9-dihydrolase (EC 3.5.4.16), encoded by 1590_._150_._peg_._1866 or 1590_._150_._peg_._555.
- 1-4-Dihydroxy-2-naphthoate + Farnesylfarnesylgeraniol → CO2 + PPi + 2-Demethylmenaquinol 8 in the cytosol. 1,4-dihydroxy-2-naphthoate octaprenyltransferase (EC 2.5.1.74), no gene assigned.
- S-Adenosyl-L-methionine + 2-Demethylmenaquinol 8 → S-Adenosyl-homocysteine + H+ + Menaquinol 8 in the cytosol. S-adenosylmethione:2-demthylmenaquinole methyltransferase (menaquinone 8) (EC 2.1.1.163), no gene assigned.